Others in Bacteroides thetaiotaomicron
Subsystem of Bacteroides_thetaiotaomicron_VPI_5482.mat&Lactobacillus_plantarum_JDM1.mat (Aruldoss-Immanuel/Community_model), a genome-scale metabolic model of Bacteroides thetaiotaomicron. It holds 3 reactions and 3 genes.

reaction | equation | compartment | EC | gene rule | PMID
NADPH protein-disulfide oxidoreductase | NADP+ + Protein dithiol ⇌ H+ + NADPH + Protein disulfide | c org1 | - | 6666666.58896.peg.202_org1 | -
Peptide-methionine thioredoxin-disulfide S-oxidoreductase | H2O + Peptide-L-methionine + Oxidized thioredoxin ⇌ Peptide-L-methionine (R)-S-oxide + Reduced thioredoxin | c org1 | - | 6666666.58896.peg.2674_org1 | -
Peptide-methionine thioredoxin-disulfide S-oxidoreductase | H2O + Peptide-L-methionine + Oxidized thioredoxin ⇌ Peptide-L-methionine (R)-S-oxide + Reduced thioredoxin | c org2 | - | 644042.15.peg.1587_org2 | -